Pathway: Microbial metabolism in diverse environments - Fusobacterium mortiferum
KEGG pathway fmo01120
Organism: Fusobacterium mortiferum (Prokaryotes > Bacteria > Fusobacteriota > Fusobacterium)
Projected from a reference pathway through KEGG orthologs, so not all of it need apply to this organism.
Class: Pathway map

## Pentose phosphate pathway, non-oxidative phase, fructose-6P => ribose-5P (module M00007, complete in this genome)
Step 1: D-Fructose 6-phosphate + D-Glyceraldehyde 3-phosphate <=> D-Erythrose 4-phosphate + D-Xylulose 5-phosphate (R01067, EC 2.2.1.1). Catalysed by transketolase: C4N19_03750, C4N19_03755, C4N19_05795, C4N19_05800.
Step 2: D-Erythrose 4-phosphate + D-Fructose 6-phosphate <=> Sedoheptulose 7-phosphate + D-Glyceraldehyde 3-phosphate. Sedoheptulose 7-phosphate + D-Glyceraldehyde 3-phosphate <=> D-Erythrose 4-phosphate + D-Fructose 6-phosphate (R08575, EC 2.2.1.2). Catalysed by transaldolase: fsa (C4N19_05805).
Step 3: Sedoheptulose 7-phosphate + D-Glyceraldehyde 3-phosphate <=> D-Ribose 5-phosphate + D-Xylulose 5-phosphate (R01641, EC 2.2.1.1). Catalysed by transketolase: C4N19_03750, C4N19_03755, C4N19_05795, C4N19_05800.
Step 4: D-Xylulose 5-phosphate <=> D-Ribulose 5-phosphate. D-Ribulose 5-phosphate <=> D-Xylulose 5-phosphate (R01529, EC 5.1.3.1). Catalysed by ribulose-phosphate 3-epimerase: C4N19_10935.
Step 5: D-Ribulose 5-phosphate <=> D-Ribose 5-phosphate. D-Ribose 5-phosphate <=> D-Ribulose 5-phosphate (R01056, EC 5.3.1.6). Catalysed by ribose 5-phosphate isomerase B: rpiB (C4N19_08280).

## Galacturonate degradation, bacteria, galacturonate => pyruvate + glyceraldehyde-3P (module M00631, complete in this genome)
Step 1: D-Galacturonate <=> D-Tagaturonate (R01983, EC 5.3.1.12). Catalysed by glucuronate isomerase: C4N19_12030, C4N19_12035.
Step 2: D-Tagaturonate <=> D-Altronate. D-Altronate + NAD+ <=> D-Tagaturonate + NADH + H+ (R02555, EC 1.1.1.58). Catalysed by tagaturonate reductase: C4N19_12045.
Step 3: D-Altronate <=> 2-Dehydro-3-deoxy-D-gluconate. D-Altronate <=> 2-Dehydro-3-deoxy-D-gluconate + H2O (R01540, EC 4.2.1.7). Catalysed by altronate hydrolase: C4N19_12040; altronate dehydratase small subunit: C4N19_05840; altronate dehydratase large subunit: C4N19_05845.
Step 4: 2-Dehydro-3-deoxy-D-gluconate <=> 2-Dehydro-3-deoxy-6-phospho-D-gluconate. ATP + 2-Dehydro-3-deoxy-D-gluconate <=> ADP + 2-Dehydro-3-deoxy-6-phospho-D-gluconate (R01541, EC 2.7.1.45). Catalysed by 2-dehydro-3-deoxygluconokinase: C4N19_12145.
Step 5: 2-Dehydro-3-deoxy-6-phospho-D-gluconate <=> Pyruvate + D-Glyceraldehyde 3-phosphate. 2-Dehydro-3-deoxy-6-phospho-D-gluconate <=> D-Glyceraldehyde 3-phosphate + Pyruvate (R05605, EC 4.1.2.14). Catalysed by 2-dehydro-3-deoxyphosphogluconate aldolase / (4S)-4-hydroxy-2-oxoglutarate aldolase: C4N19_12140; 2-dehydro-3-deoxy-phosphogluconate aldolase: C4N19_01595.

## Phosphate acetyltransferase-acetate kinase pathway, acetyl-CoA => acetate (module M00579, complete in this genome)
Step 1: Acetyl-CoA <=> Acetyl phosphate. Acetyl-CoA + Orthophosphate <=> CoA + Acetyl phosphate (R00230, EC 2.3.1.8). Catalysed by phosphate acetyltransferase: pta (C4N19_11615).
Step 2: Acetyl phosphate <=> Acetate. ATP + Acetate <=> ADP + Acetyl phosphate (R00315, EC 2.7.2.1). Catalysed by acetate kinase: C4N19_11610.

## Reductive pentose phosphate cycle (Calvin cycle) (module M00165, partly present)
Step 1: CO2 + D-Ribulose 1,5-bisphosphate <=> 3-Phospho-D-glycerate. Reaction R00024. No gene is listed for this step.
Step 2: 3-Phospho-D-glycerate <=> 3-Phospho-D-glyceroyl phosphate. ATP + 3-Phospho-D-glycerate <=> ADP + 3-Phospho-D-glyceroyl phosphate (R01512, EC 2.7.2.3). Catalysed by phosphoglycerate kinase: pgk (C4N19_02470).
Step 3: 3-Phospho-D-glyceroyl phosphate <=> D-Glyceraldehyde 3-phosphate. D-Glyceraldehyde 3-phosphate + Orthophosphate + NAD+ <=> 3-Phospho-D-glyceroyl phosphate + NADH + H+ (R01061, EC 1.2.1.12). Catalysed by glyceraldehyde 3-phosphate dehydrogenase (phosphorylating): gap (C4N19_02475).
Step 4: D-Glyceraldehyde 3-phosphate <=> Glycerone phosphate (R01015, EC 5.3.1.1). Catalysed by triosephosphate isomerase (TIM): C4N19_04575.
Step 5: D-Glyceraldehyde 3-phosphate + Glycerone phosphate <=> D-Fructose 1,6-bisphosphate. D-Fructose 1,6-bisphosphate <=> Glycerone phosphate + D-Glyceraldehyde 3-phosphate (R01068, EC 4.1.2.13). Catalysed by fructose-bisphosphate aldolase, class II: C4N19_04460, fba (C4N19_08125), C4N19_11285.
Step 6: D-Fructose 1,6-bisphosphate <=> D-Fructose 6-phosphate. D-Fructose 1,6-bisphosphate + H2O <=> D-Fructose 6-phosphate + Orthophosphate (R00762, EC 3.1.3.11). Catalysed by fructose-1,6-bisphosphatase II: glpX (C4N19_00060); fructose-1,6-bisphosphatase III: C4N19_08680.
Step 7: D-Fructose 6-phosphate + D-Glyceraldehyde 3-phosphate <=> D-Erythrose 4-phosphate + D-Xylulose 5-phosphate. Reaction R01067 (C4N19_03750, C4N19_03755, C4N19_05795, C4N19_05800), as in step 1 of module M00007.
Step 8: D-Erythrose 4-phosphate + Glycerone phosphate <=> Sedoheptulose 1,7-bisphosphate. Sedoheptulose 1,7-bisphosphate <=> Glycerone phosphate + D-Erythrose 4-phosphate (R01829, EC 4.1.2.13). Catalysed by fructose-bisphosphate aldolase, class II: C4N19_04460, fba, C4N19_11285.
Step 9: From the product of step 7: D-Erythrose 4-phosphate + D-Fructose 6-phosphate <=> Sedoheptulose 7-phosphate + D-Glyceraldehyde 3-phosphate. Reaction R08575 (fsa), as in step 2 of module M00007.
Step 10: From the product of step 8: Sedoheptulose 1,7-bisphosphate <=> Sedoheptulose 7-phosphate. Reaction R01845. No gene is listed for this step.
Step 11: Sedoheptulose 7-phosphate + D-Glyceraldehyde 3-phosphate <=> D-Ribose 5-phosphate + D-Xylulose 5-phosphate. Reaction R01641 (C4N19_03750, C4N19_03755, C4N19_05795, C4N19_05800), as in step 3 of module M00007.
Step 12: D-Ribose 5-phosphate <=> D-Ribulose 5-phosphate. Reaction R01056 (rpiB), as in step 5 of module M00007.
Step 13: From the product of step 11: D-Xylulose 5-phosphate <=> D-Ribulose 5-phosphate. Reaction R01529 (C4N19_10935), as in step 4 of module M00007.
Step 14: D-Ribulose 5-phosphate <=> D-Ribulose 1,5-bisphosphate. Reaction R01523. No gene is listed for this step.

## Pentose phosphate pathway (Pentose phosphate cycle) (module M00004, partly present)
Step 1: beta-D-Glucose 6-phosphate <=> D-Glucono-1,5-lactone 6-phosphate. Reaction R02736 or R10907. No gene is listed for this step.
Step 2: D-Glucono-1,5-lactone 6-phosphate <=> 6-Phospho-D-gluconate. Reaction R02035. No gene is listed for this step.
Step 3: 6-Phospho-D-gluconate <=> D-Ribulose 5-phosphate. Reaction R01528 or R10221. No gene is listed for this step.
Step 4: D-Ribulose 5-phosphate <=> D-Xylulose 5-phosphate. Reaction R01529 (C4N19_10935), as in step 4 of module M00007.
Step 5: From the product of step 3: D-Ribulose 5-phosphate <=> D-Ribose 5-phosphate. Reaction R01056 (rpiB), as in step 5 of module M00007.
Step 6: D-Ribose 5-phosphate + D-Xylulose 5-phosphate <=> Sedoheptulose 7-phosphate + D-Glyceraldehyde 3-phosphate. Reaction R01641 (C4N19_03750, C4N19_03755, C4N19_05795, C4N19_05800), as in step 3 of module M00007.
Step 7: Sedoheptulose 7-phosphate + D-Glyceraldehyde 3-phosphate <=> D-Erythrose 4-phosphate + D-Fructose 6-phosphate. Reaction R08575 (fsa), as in step 2 of module M00007.
Step 8: D-Erythrose 4-phosphate + D-Xylulose 5-phosphate <=> D-Fructose 6-phosphate + D-Glyceraldehyde 3-phosphate. Reaction R01067 (C4N19_03750, C4N19_03755, C4N19_05795, C4N19_05800), as in step 1 of module M00007.
Step 9: D-Fructose 6-phosphate <=> alpha-D-Glucose 6-phosphate. alpha-D-Glucose 6-phosphate <=> D-Fructose 6-phosphate (R13199, EC 5.3.1.9). Catalysed by glucose-6-phosphate isomerase: C4N19_02785.
Step 10: alpha-D-Glucose 6-phosphate <=> beta-D-Glucose 6-phosphate (R02739, EC 5.3.1.9). Catalysed by glucose-6-phosphate isomerase: C4N19_02785.

## Further reactions
Acetyl-CoA <=> Malonyl-CoA. ATP + Acetyl-CoA + HCO3- <=> ADP + Orthophosphate + Malonyl-CoA (R00742, EC 6.4.1.2). Catalysed by acetyl-CoA carboxylase, biotin carboxylase subunit: accC (C4N19_01415); acetyl-CoA carboxylase carboxyl transferase subunit alpha: C4N19_05610; acetyl-CoA carboxylase carboxyl transferase subunit beta: C4N19_05605; acetyl-CoA carboxylase biotin carboxyl carrier protein: C4N19_01420, accB (C4N19_13370).
Fumarate <=> (S)-Malate. (S)-Malate <=> Fumarate + H2O (R01082, EC 4.2.1.2). Catalysed by fumarate hydratase subunit alpha: C4N19_08290; fumarate hydratase subunit beta: C4N19_08295.
Acetoacetyl-CoA <=> Acetyl-CoA. 2 Acetyl-CoA <=> CoA + Acetoacetyl-CoA (R00238, EC 2.3.1.9). Catalysed by acetyl-CoA C-acetyltransferase: C4N19_07610.
Acetaldehyde <=> Acetyl-CoA. Acetaldehyde + CoA + NAD+ <=> Acetyl-CoA + NADH + H+ (R00228, EC 1.2.1.10). Catalysed by acetaldehyde dehydrogenase / alcohol dehydrogenase: C4N19_05355.
Acetyl-CoA <=> Pyruvate. 2 Reduced ferredoxin + Acetyl-CoA + CO2 + 2 H+ <=> 2 Oxidized ferredoxin + Pyruvate + CoA (R01196, EC 1.2.7.1). Catalysed by pyruvate ferredoxin oxidoreductase alpha subunit: porA (C4N19_06790); pyruvate ferredoxin oxidoreductase beta subunit: C4N19_06795; pyruvate ferredoxin oxidoreductase delta subunit: C4N19_06785; pyruvate ferredoxin oxidoreductase gamma subunit: C4N19_06780; pyruvate-ferredoxin/flavodoxin oxidoreductase: nifJ (C4N19_11605).
Acetyl-CoA <=> Pyruvate. Pyruvate + CoA + Oxidized flavodoxin <=> Acetyl-CoA + CO2 + Reduced flavodoxin (R10866, EC 1.2.8.1). Catalysed by pyruvate-ferredoxin/flavodoxin oxidoreductase: nifJ.
Pyruvate <=> Phosphoenolpyruvate. ATP + Pyruvate + Orthophosphate <=> AMP + Phosphoenolpyruvate + Diphosphate (R00206, EC 2.7.9.1). Catalysed by pyruvate, orthophosphate dikinase: C4N19_08675.
(R)-3-Hydroxybutanoyl-CoA <=> Crotonoyl-CoA. (R)-3-Hydroxybutanoyl-CoA <=> Crotonoyl-CoA + H2O (R03027, EC 4.2.1.55). Catalysed by 3-hydroxybutyryl-CoA dehydratase: C4N19_06740.
2-Oxoglutarate <=> L-Glutamate. L-Glutamate + NADP+ + H2O <=> 2-Oxoglutarate + Ammonia + NADPH + H+ (R00248, EC 1.4.1.13, 1.4.1.4). Catalysed by glutamate dehydrogenase (NADP+): C4N19_06155; glutamate synthase (NADPH) small chain: gltA (C4N19_10325).
L-Glutamate <=> L-threo-3-Methylaspartate. L-threo-3-Methylaspartate <=> L-Glutamate (R00262, EC 5.4.99.1). Catalysed by methylaspartate mutase sigma subunit: C4N19_13175; methylaspartate mutase epsilon subunit: C4N19_13185.
L-threo-3-Methylaspartate <=> Mesaconate. L-threo-3-Methylaspartate <=> Mesaconate + Ammonia (R03696, EC 4.3.1.2). Catalysed by methylaspartate ammonia-lyase: C4N19_13190.
Glycine <=> L-Serine. 5,10-Methylenetetrahydrofolate + Glycine + H2O <=> Tetrahydrofolate + L-Serine (R00945, EC 2.1.2.1). Catalysed by glycine hydroxymethyltransferase: glyA (C4N19_05100).
Hydroxypyruvate <=> D-Glycerate. D-Glycerate + NAD+ <=> Hydroxypyruvate + NADH + H+ (R01388, EC 1.1.1.29). Catalysed by glycerate dehydrogenase: C4N19_05860.
D-Glycerate <=> 2-Phospho-D-glycerate. D-Glycerate + ATP <=> 2-Phospho-D-glycerate + ADP (R08572, EC 2.7.1.165). Catalysed by glycerate 2-kinase: C4N19_12950.
2-Phospho-D-glycerate <=> Phosphoenolpyruvate. 2-Phospho-D-glycerate <=> Phosphoenolpyruvate + H2O (R00658, EC 4.2.1.11). Catalysed by enolase 1/2/3: C4N19_01645.
(3S)-3-Hydroxyadipyl-CoA <=> 3-Oxoadipyl-CoA. (3S)-3-Hydroxyadipyl-CoA + NAD+ <=> 3-Oxoadipyl-CoA + NADH + H+ (R06941, EC 1.1.1.157). Catalysed by 3-hydroxybutyryl-CoA dehydrogenase: C4N19_07620.
Coenzyme M 7-mercaptoheptanoylthreonine-phosphate heterodisulfide <=> Coenzyme B + Coenzyme M. Coenzyme B + Coenzyme M + 2 Oxidized ferredoxin <=> Coenzyme M 7-mercaptoheptanoylthreonine-phosphate heterodisulfide + 2 Reduced ferredoxin + 2 H+ (R11931, EC 1.8.7.3). Catalysed by heterodisulfide reductase subunit A2: C4N19_02850; heterodisulfide reductase subunit B2: C4N19_02860; heterodisulfide reductase subunit C2: C4N19_02855.
Coenzyme M 7-mercaptoheptanoylthreonine-phosphate heterodisulfide <=> Coenzyme B + Coenzyme M. Coenzyme B + Coenzyme M + 2 Coenzyme F420 + 2 Reduced ferredoxin + 2 H+ <=> Coenzyme M 7-mercaptoheptanoylthreonine-phosphate heterodisulfide + 2 Reduced coenzyme F420 + 2 Oxidized ferredoxin (R11928, EC 1.8.98.4). Catalysed by heterodisulfide reductase subunit A2: C4N19_02850; heterodisulfide reductase subunit B2: C4N19_02860; heterodisulfide reductase subunit C2: C4N19_02855.
Coenzyme M 7-mercaptoheptanoylthreonine-phosphate heterodisulfide <=> Coenzyme B + Coenzyme M. Coenzyme B + Coenzyme M + 2 Reduced ferredoxin + 2 H+ <=> Coenzyme M 7-mercaptoheptanoylthreonine-phosphate heterodisulfide + 2 Oxidized ferredoxin + 2 Hydrogen (R11943, EC 1.8.98.5). Catalysed by heterodisulfide reductase subunit A2: C4N19_02850; heterodisulfide reductase subunit B2: C4N19_02860; heterodisulfide reductase subunit C2: C4N19_02855; F420-non-reducing hydrogenase iron-sulfur subunit: C4N19_02845.
Coenzyme M 7-mercaptoheptanoylthreonine-phosphate heterodisulfide <=> Coenzyme B + Coenzyme M. Coenzyme B + Coenzyme M + 2 Reduced ferredoxin + 2 CO2 + 2 H+ <=> Coenzyme M 7-mercaptoheptanoylthreonine-phosphate heterodisulfide + 2 Oxidized ferredoxin + 2 Formate (R11944, EC 1.8.98.6). Catalysed by heterodisulfide reductase subunit A2: C4N19_02850; heterodisulfide reductase subunit B2: C4N19_02860; heterodisulfide reductase subunit C2: C4N19_02855; F420-non-reducing hydrogenase iron-sulfur subunit: C4N19_02845.
CO2 <=> CO. CO + H2O + 2 Oxidized ferredoxin <=> CO2 + 2 Reduced ferredoxin + 2 H+ (R07157, EC 1.2.7.4). Catalysed by anaerobic carbon-monoxide dehydrogenase iron sulfur subunit: C4N19_10975.
Formate + Tetrahydrofolate <=> 10-Formyltetrahydrofolate. Tetrahydrofolate + Formate + ATP <=> ADP + Orthophosphate + 10-Formyltetrahydrofolate (R00943, EC 6.3.4.3). Catalysed by formate--tetrahydrofolate ligase: C4N19_11480.
10-Formyltetrahydrofolate <=> 5,10-Methenyltetrahydrofolate. 5,10-Methenyltetrahydrofolate + H2O <=> 10-Formyltetrahydrofolate + H+ (R01655, EC 3.5.4.9). Catalysed by methylenetetrahydrofolate dehydrogenase (NADP+) / methenyltetrahydrofolate cyclohydrolase: C4N19_13380.
5,10-Methenyltetrahydrofolate <=> 5,10-Methylenetetrahydrofolate. 5,10-Methylenetetrahydrofolate + NADP+ <=> 5,10-Methenyltetrahydrofolate + NADPH (R01220, EC 1.5.1.5). Catalysed by methylenetetrahydrofolate dehydrogenase (NADP+) / methenyltetrahydrofolate cyclohydrolase: C4N19_13380.
5,10-Methylenetetrahydrofolate <=> 5-Methyltetrahydrofolate. 5-Methyltetrahydrofolate + NAD+ <=> 5,10-Methylenetetrahydrofolate + NADH + H+ (R07168, EC 1.5.1.54). Catalysed by methylenetetrahydrofolate reductase (NADH): metF (C4N19_07455).
(2R)-O-Phospho-3-sulfolactate <=> (2R)-3-Sulfolactate. (2R)-O-Phospho-3-sulfolactate + H2O <=> (2R)-3-Sulfolactate + Orthophosphate (R05789, EC 3.1.3.71). Catalysed by 2-phosphosulfolactate phosphatase: C4N19_10115.
L-Aspartate <=> 4-Phospho-L-aspartate. ATP + L-Aspartate <=> ADP + 4-Phospho-L-aspartate (R00480, EC 2.7.2.4). Catalysed by aspartate kinase: C4N19_08245.
4-Phospho-L-aspartate <=> L-Aspartate 4-semialdehyde. L-Aspartate 4-semialdehyde + Orthophosphate + NADP+ <=> 4-Phospho-L-aspartate + NADPH + H+ (R02291, EC 1.2.1.11). Catalysed by aspartate-semialdehyde dehydrogenase: C4N19_08240.
Ascorbate <=> L-Ascorbate 6-phosphate. Protein N(pi)-phospho-L-histidine + Ascorbate <=> Protein histidine + L-Ascorbate 6-phosphate (R07671, EC 2.7.1.194). Catalysed by ascorbate PTS system EIIA or EIIAB component: C4N19_05780, C4N19_11305; ascorbate PTS system EIIB component: C4N19_05785, C4N19_11300; ascorbate PTS system EIIC component: C4N19_05790.
D-Fructose 6-phosphate <=> D-Fructose 1,6-bisphosphate. ATP + D-Fructose 6-phosphate <=> ADP + D-Fructose 1,6-bisphosphate (R00756, EC 2.7.1.11). Catalysed by 6-phosphofructokinase 1: pfkA (C4N19_05615).
Sulfite <=> Hydrogen sulfide. Hydrogen sulfide + 3 NADP+ + 3 H2O <=> Sulfite + 3 NADPH + 3 H+ (R00858, EC 1.8.1.2). Catalysed by anaerobic sulfite reductase subunit C: asrC (C4N19_10965).
Nitrite <=> Ammonia. Ammonia + 2 H2O + 6 Oxidized ferredoxin <=> Nitrite + 6 Reduced ferredoxin + 6 H+ (R00790, EC 1.7.7.1). Catalysed by ferredoxin-nitrite reductase: C4N19_08735.
Ethylene glycol <=> Glycolaldehyde. Ethylene glycol + NAD+ <=> Glycolaldehyde + NADH + H+ (R01781, EC 1.1.1.77). Catalysed by lactaldehyde reductase: C4N19_01255, C4N19_03870.
Glycolate <=> Glyoxylate. Glycolate + NAD+ <=> Glyoxylate + NADH + H+ (R00717, EC 1.1.1.29). Catalysed by glycerate dehydrogenase: C4N19_05860.
Pyruvate <=> Phosphoenolpyruvate. ATP + Pyruvate <=> ADP + Phosphoenolpyruvate (R00200, EC 2.7.1.40). Catalysed by pyruvate kinase: C4N19_01650.
Pyruvate <=> Acetyl-CoA. Acetyl-CoA + Formate <=> CoA + Pyruvate (R00212, EC 2.3.1.54). Catalysed by formate C-acetyltransferase: pflB (C4N19_03290).
(S)-3-Hydroxybutanoyl-CoA <=> Acetoacetyl-CoA. (S)-3-Hydroxybutanoyl-CoA + NADP+ <=> Acetoacetyl-CoA + NADPH + H+ (R01976, EC 1.1.1.157). Catalysed by 3-hydroxybutyryl-CoA dehydrogenase: C4N19_07620.
L-Glutamate <=> L-Glutamine. 2 L-Glutamate + NADP+ <=> L-Glutamine + 2-Oxoglutarate + NADPH + H+ (R00114, EC 1.4.1.13). Catalysed by glutamate synthase (NADPH) small chain: gltA.
L-Glutamate <=> L-Glutamyl-tRNA(Glu). tRNA(Glu) + L-Glutamate + ATP <=> L-Glutamyl-tRNA(Glu) + Diphosphate + AMP (R05578, EC 6.1.1.17). Catalysed by glutamyl-tRNA synthetase: C4N19_06910.
Porphobilinogen <=> Hydroxymethylbilane. 4 Porphobilinogen + H2O <=> Hydroxymethylbilane + 4 Ammonia (R00084, EC 2.5.1.61). Catalysed by hydroxymethylbilane synthase: hemC (C4N19_02485).
Hydroxymethylbilane <=> Uroporphyrinogen III. Hydroxymethylbilane <=> Uroporphyrinogen III + H2O (R03165, EC 4.2.1.75). Catalysed by uroporphyrinogen III methyltransferase / synthase: cobA (C4N19_02490).
Uroporphyrinogen III <=> Precorrin 2. 2 S-Adenosyl-L-methionine + Uroporphyrinogen III <=> 2 S-Adenosyl-L-homocysteine + Precorrin 2 (R03194, EC 2.1.1.107). Catalysed by uroporphyrinogen III methyltransferase / synthase: cobA.
Glycerone phosphate <=> Methylglyoxal. Glycerone phosphate <=> Methylglyoxal + Orthophosphate (R01016, EC 4.2.3.3). Catalysed by methylglyoxal synthase: mgsA (C4N19_12815).
D-Ribose 5-phosphate <=> 5-Phospho-alpha-D-ribose 1-diphosphate. ATP + D-Ribose 5-phosphate <=> AMP + 5-Phospho-alpha-D-ribose 1-diphosphate (R01049, EC 2.7.6.1). Catalysed by ribose-phosphate pyrophosphokinase: C4N19_04180.
Hydrogen sulfide + O-Acetyl-L-serine <=> Acetate + L-Cysteine. O-Acetyl-L-serine + Hydrogen sulfide <=> L-Cysteine + Acetate (R00897, EC 2.5.1.47). Catalysed by cysteine synthase: cysK (C4N19_07680).
L-Serine <=> 5,10-Methylenetetrahydromethanopterin. L-Serine + 5,6,7,8-Tetrahydromethanopterin <=> 5,10-Methylenetetrahydromethanopterin + Glycine + H2O (R09099, EC 2.1.2.1). Catalysed by glycine hydroxymethyltransferase: glyA.
2-Phospho-D-glycerate <=> 3-Phospho-D-glycerate (R01518, EC 5.4.2.12). Catalysed by 2,3-bisphosphoglycerate-independent phosphoglycerate mutase: C4N19_04580.
alpha-D-Glucose 6-phosphate <=> beta-D-Fructose 6-phosphate (R02740, EC 5.3.1.9). Catalysed by glucose-6-phosphate isomerase: C4N19_02785.
2-Dehydro-3-deoxy-D-gluconate <=> (4S)-4,6-Dihydroxy-2,5-dioxohexanoate. 2-Dehydro-3-deoxy-D-gluconate + NAD+ <=> (4S)-4,6-Dihydroxy-2,5-dioxohexanoate + NADH + H+ (R01542, EC 1.1.1.127). Catalysed by 2-dehydro-3-deoxy-D-gluconate 5-dehydrogenase: C4N19_04625, C4N19_12060.
L-Aspartate 4-semialdehyde <=> (2S,4S)-4-Hydroxy-2,3,4,5-tetrahydrodipicolinate. L-Aspartate 4-semialdehyde + Pyruvate <=> (2S,4S)-4-Hydroxy-2,3,4,5-tetrahydrodipicolinate + H2O (R10147, EC 4.3.3.7). Catalysed by 4-hydroxy-tetrahydrodipicolinate synthase: C4N19_08235.
Ammonia <=> L-Glutamine. ATP + L-Glutamate + Ammonia <=> ADP + Orthophosphate + L-Glutamine (R00253, EC 6.3.1.2). Catalysed by glutamine synthetase: C4N19_05110.
Acrylic acid <=> Acrylamide. Acrylic acid + Ammonia <=> Acrylamide + H2O (R05551, EC 3.5.1.4). Catalysed by amidase: C4N19_03795.
3'-Phosphoadenylyl sulfate <=> Adenylyl sulfate. 3'-Phosphoadenylyl sulfate + H2O <=> Adenylyl sulfate + Orthophosphate (R00508, EC 3.1.3.7). Catalysed by bifunctional oligoribonuclease and PAP phosphatase NrnA: C4N19_06830.
Hydrogen sulfide <=> Sulfite. Sulfite + 3 NADH + 3 H+ <=> Hydrogen sulfide + 3 NAD+ + 3 H2O (R10146). Catalysed by anaerobic sulfite reductase subunit C: asrC.
Hydrogen sulfide <=> Sulfur. Hydrogen sulfide + NAD+ <=> Sulfur + NADH + H+ (R10419, EC 1.8.1.18). Catalysed by CoA-dependent NAD(P)H sulfur oxidoreductase: C4N19_00250, C4N19_12225.
Hydrogen sulfide <=> Sulfur. Hydrogen sulfide + NADP+ <=> Sulfur + NADPH + H+ (R10438, EC 1.8.1.18). Catalysed by CoA-dependent NAD(P)H sulfur oxidoreductase: C4N19_00250, C4N19_12225.
Thiosulfate <=> Sulfite. Thiosulfate + Cyanide ion <=> Sulfite + Thiocyanate (R01931, EC 2.8.1.1). Catalysed by thiosulfate sulfurtransferase: C4N19_11905.
D-Glucose 1-phosphate <=> UDP-glucose. UTP + D-Glucose 1-phosphate <=> Diphosphate + UDP-glucose (R00289, EC 2.7.7.9). Catalysed by UTP--glucose-1-phosphate uridylyltransferase: galU (C4N19_00375), galU (C4N19_03075), galU (C4N19_05455), galU (C4N19_12375).
UDP-glucose <=> UDP-glucuronate. UDP-glucose + H2O + 2 NAD+ <=> UDP-glucuronate + 2 NADH + 2 H+ (R00286, EC 1.1.1.22). Catalysed by UDPglucose 6-dehydrogenase: C4N19_03055, C4N19_05165.
Ethanol <=> Acetaldehyde. Ethanol + NAD+ <=> Acetaldehyde + NADH + H+ (R00754, EC 1.1.1.1). Catalysed by acetaldehyde dehydrogenase / alcohol dehydrogenase: C4N19_05355.
D-Fructose 1-phosphate <=> Glycerone phosphate. D-Fructose 1-phosphate <=> Glycerone phosphate + D-Glyceraldehyde (R02568, EC 4.1.2.13). Catalysed by fructose-bisphosphate aldolase, class II: C4N19_04460, fba, C4N19_11285.
alpha-D-Glucose <=> beta-D-Glucose (R01602, EC 5.1.3.3). Catalysed by aldose 1-epimerase: C4N19_00540.
beta-D-Glucose <=> beta-D-Glucose 6-phosphate. ATP + beta-D-Glucose <=> ADP + beta-D-Glucose 6-phosphate (R01600, EC 2.7.1.2). Catalysed by glucokinase: C4N19_04710, C4N19_05370.
alpha-D-Glucose <=> alpha-D-Glucose 6-phosphate. ATP + alpha-D-Glucose <=> ADP + alpha-D-Glucose 6-phosphate (R01786, EC 2.7.1.2). Catalysed by glucokinase: C4N19_04710, C4N19_05370.
D-Glucose 1-phosphate <=> alpha-D-Glucose 6-phosphate (R00959, EC 5.4.2.2). Catalysed by phosphoglucomutase: C4N19_07980.
Butanal <=> Butanoyl-CoA. Butanal + CoA + NAD+ <=> Butanoyl-CoA + NADH + H+ (R01172, EC 1.2.1.10). Catalysed by acetaldehyde dehydrogenase / alcohol dehydrogenase: C4N19_05355.
Butanoyl-CoA <=> Crotonoyl-CoA. Butanoyl-CoA + FAD <=> FADH2 + Crotonoyl-CoA (R01175, EC 1.3.8.1). Catalysed by butyryl-CoA dehydrogenase: C4N19_06745.
D-Glucuronate <=> D-Fructuronate (R01482, EC 5.3.1.12). Catalysed by glucuronate isomerase: C4N19_12030, C4N19_12035.
L-Homoserine <=> O-Phospho-L-homoserine. ATP + L-Homoserine <=> ADP + O-Phospho-L-homoserine (R01771, EC 2.7.1.39). Catalysed by homoserine kinase type II: C4N19_09645.
L-Threonine <=> Glycine. L-Threonine <=> Glycine + Acetaldehyde (R00751, EC 4.1.2.48). Catalysed by threonine aldolase: C4N19_01390.
Pectin <=> Pectate. Pectin + n H2O <=> n Methanol + Pectate (R02362, EC 3.1.1.11). Catalysed by pectinesterase: C4N19_12055.
Pectate <=> 4-(4-Deoxy-alpha-D-gluc-4-enuronosyl)-D-galacturonate. Pectate <=> 4-(4-Deoxy-alpha-D-gluc-4-enuronosyl)-D-galacturonate + Pectate (R02361, EC 4.2.2.9). Catalysed by pectate disaccharide-lyase: C4N19_12110.
D-Mannonate <=> D-Fructuronate. D-Mannonate + NAD+ <=> D-Fructuronate + NADH + H+ (R02454, EC 1.1.1.57). Catalysed by fructuronate reductase: C4N19_12020.
N-Succinyl-LL-2,6-diaminoheptanedioate <=> LL-2,6-Diaminoheptanedioate. N-Succinyl-LL-2,6-diaminoheptanedioate + H2O <=> Succinate + LL-2,6-Diaminoheptanedioate (R02734, EC 3.5.1.18). Catalysed by succinyl-diaminopimelate desuccinylase: C4N19_01530, C4N19_10860, C4N19_13005.
LL-2,6-Diaminoheptanedioate <=> meso-2,6-Diaminoheptanedioate (R02735, EC 5.1.1.7). Catalysed by diaminopimelate epimerase: C4N19_12940.
meso-2,6-Diaminoheptanedioate <=> L-Lysine. meso-2,6-Diaminoheptanedioate <=> L-Lysine + CO2 (R00451, EC 4.1.1.20). Catalysed by diaminopimelate decarboxylase: lysA (C4N19_12945).
L-Fuculose 1-phosphate <=> (S)-Lactaldehyde + Glycerone phosphate. L-Fuculose 1-phosphate <=> Glycerone phosphate + (S)-Lactaldehyde (R02262, EC 4.1.2.17). Catalysed by L-fuculose-phosphate aldolase: C4N19_01275, C4N19_06305.
D-Fructose <=> D-Fructose 1-phosphate. Protein N(pi)-phospho-L-histidine + D-Fructose <=> Protein histidine + D-Fructose 1-phosphate (R03232, EC 2.7.1.202). Catalysed by fructose PTS system EIIA component: C4N19_01965, C4N19_04445, C4N19_05870; fructose PTS system EIIB component: C4N19_04450; fructose PTS system EIIBC or EIIC component: C4N19_04455, C4N19_05875, C4N19_09090.
2-Carboxy-2,5-dihydro-5-oxofuran-2-acetate <=> 2-Oxo-2,3-dihydrofuran-5-acetate. 2-Carboxy-2,5-dihydro-5-oxofuran-2-acetate <=> 2-Oxo-2,3-dihydrofuran-5-acetate + CO2 (R03470, EC 4.1.1.44). Catalysed by 4-carboxymuconolactone decarboxylase: C4N19_05575.
D-Allose 6-phosphate <=> D-Allulose 6-phosphate (R09030, EC 5.3.1.6). Catalysed by ribose 5-phosphate isomerase B: rpiB.
3-Hydroxy-3-(4-methylpent-3-en-1-yl)glutaryl-CoA <=> 7-Methyl-3-oxo-6-octenoyl-CoA. 3-Hydroxy-3-(4-methylpent-3-en-1-yl)glutaryl-CoA <=> 7-Methyl-3-oxo-6-octenoyl-CoA + Acetate (R08090, EC 4.1.3.4). Catalysed by hydroxymethylglutaryl-CoA lyase: C4N19_11185.
2,3,4,5-Tetrahydrodipicolinate <=> (2S,4S)-4-Hydroxy-2,3,4,5-tetrahydrodipicolinate. 2,3,4,5-Tetrahydrodipicolinate + NAD+ + H2O <=> (2S,4S)-4-Hydroxy-2,3,4,5-tetrahydrodipicolinate + NADH + H+ (R04198, EC 1.17.1.8). Catalysed by 4-hydroxy-tetrahydrodipicolinate reductase: C4N19_08230.
2,3,4,5-Tetrahydrodipicolinate <=> (2S,4S)-4-Hydroxy-2,3,4,5-tetrahydrodipicolinate. 2,3,4,5-Tetrahydrodipicolinate + NADP+ + H2O <=> (2S,4S)-4-Hydroxy-2,3,4,5-tetrahydrodipicolinate + NADPH + H+ (R04199, EC 1.17.1.8). Catalysed by 4-hydroxy-tetrahydrodipicolinate reductase: C4N19_08230.
Chloroacetic acid <=> Glycolate. Chloroacetic acid + H2O <=> Glycolate + Hydrochloric acid (R05287, EC 3.8.1.2). Catalysed by 2-haloacid dehalogenase: C4N19_09650.
trans-3-Chloro-2-propene-1-ol <=> trans-3-Chloroallyl aldehyde. trans-3-Chloro-2-propene-1-ol + NAD+ <=> trans-3-Chloroallyl aldehyde + NADH + H+ (R05233, EC 1.1.1.1). Catalysed by acetaldehyde dehydrogenase / alcohol dehydrogenase: C4N19_05355.
cis-3-Chloro-2-propene-1-ol <=> cis-3-Chloroallyl aldehyde. cis-3-Chloro-2-propene-1-ol + NAD+ <=> cis-3-Chloroallyl aldehyde + NADH + H+ (R05234, EC 1.1.1.1). Catalysed by acetaldehyde dehydrogenase / alcohol dehydrogenase: C4N19_05355.
Lactoyl-CoA <=> (S)-Lactate. Lactoyl-CoA + Acetate <=> (S)-Lactate + Acetyl-CoA (R05508, EC 2.8.3.1). Catalysed by propionate CoA-transferase: C4N19_06735.
D-Mannonate <=> 2-Dehydro-3-deoxy-D-gluconate. D-Mannonate <=> 2-Dehydro-3-deoxy-D-gluconate + H2O (R05606, EC 4.2.1.8). Catalysed by mannonate dehydratase: uxuA (C4N19_12025).
1-Hydroxymethylnaphthalene <=> 1-Naphthaldehyde. 1-Hydroxymethylnaphthalene + NAD+ <=> 1-Naphthaldehyde + NADH + H+ (R06917, EC 1.1.1.1). Catalysed by acetaldehyde dehydrogenase / alcohol dehydrogenase: C4N19_05355.
(2-Naphthyl)methanol <=> 2-Naphthaldehyde. (2-Naphthyl)methanol + NAD+ <=> 2-Naphthaldehyde + NADH + H+ (R06927, EC 1.1.1.1). Catalysed by acetaldehyde dehydrogenase / alcohol dehydrogenase: C4N19_05355.
2-Phenylacetamide <=> Phenylacetic acid. 2-Phenylacetamide + H2O <=> Phenylacetic acid + Ammonia (R02540, EC 3.5.1.4). Catalysed by amidase: C4N19_03795.
Phenylacetonitrile <=> Phenylacetic acid. Phenylacetonitrile + 2 H2O <=> Phenylacetic acid + Ammonia (R07855, EC 3.5.5.1). Catalysed by nitrilase: C4N19_10815.
3-Hydroxy-5-oxohexanoate <=> 3-Hydroxy-5-oxohexanoyl-CoA. 3-Hydroxy-5-oxohexanoate + Acetyl-CoA <=> 3-Hydroxy-5-oxohexanoyl-CoA + Acetate (R07832, EC 2.8.3.8). Catalysed by acetate CoA/acetoacetate CoA-transferase alpha subunit: C4N19_04930; acetate CoA/acetoacetate CoA-transferase beta subunit: C4N19_04925.
Benzonitrile <=> Benzoate. Benzonitrile + 2 H2O <=> Benzoate + Ammonia (R05591, EC 3.5.5.1). Catalysed by nitrilase: C4N19_10815.
Benzamide <=> Benzoate. Benzamide + H2O <=> Benzoate + Ammonia (R05590, EC 3.5.1.4). Catalysed by amidase: C4N19_03795.
2,4-Diamino-6-nitrotoluene <=> 2,4-Diamino-6-hydroxylaminotoluene (R08034, EC 1.2.7.1). Catalysed by pyruvate ferredoxin oxidoreductase alpha subunit: porA; pyruvate ferredoxin oxidoreductase beta subunit: C4N19_06795; pyruvate ferredoxin oxidoreductase delta subunit: C4N19_06785; pyruvate ferredoxin oxidoreductase gamma subunit: C4N19_06780; anaerobic carbon-monoxide dehydrogenase iron sulfur subunit: C4N19_10975.
D-Glucosaminate-6-phosphate <=> 2-Dehydro-3-deoxy-6-phospho-D-gluconate. D-Glucosaminate-6-phosphate <=> 2-Dehydro-3-deoxy-6-phospho-D-gluconate + Ammonia (R10408, EC 4.3.1.29). Catalysed by D-glucosaminate-6-phosphate ammonia-lyase: C4N19_01600.

## Other genes on the map
C4N19_04630: 5-dehydro-4-deoxy-D-glucuronate isomerase [K01815; EC 5.3.1.17]
C4N19_12065: 5-dehydro-4-deoxy-D-glucuronate isomerase [K01815; EC 5.3.1.17]

## Modules complete in this genome
Pentose phosphate pathway, non-oxidative phase, fructose-6P => ribose-5P (M00007)
Galacturonate degradation, bacteria, galacturonate => pyruvate + glyceraldehyde-3P (M00631)
Phosphate acetyltransferase-acetate kinase pathway, acetyl-CoA => acetate (M00579)
Sulfur reduction, sulfur => sulfide (M00986)

## Related pathways
Glycolysis / Gluconeogenesis; Citrate cycle (TCA cycle); Pentose phosphate pathway; Fructose and mannose metabolism; Ascorbate and aldarate metabolism; Purine metabolism; Glycine, serine and threonine metabolism; Lysine biosynthesis; Lysine degradation; Tyrosine metabolism; Phenylalanine metabolism; Benzoate degradation; Inositol phosphate metabolism; Pyruvate metabolism; Chloroalkane and chloroalkene degradation; Naphthalene degradation; Aminobenzoate degradation; Glyoxylate and dicarboxylate metabolism; Nitrotoluene degradation; Styrene degradation; Methane metabolism; Carbon fixation by Calvin cycle; Other carbon fixation pathways; Vitamin B6 metabolism; Nicotinate and nicotinamide metabolism; Nitrogen metabolism; Sulfur metabolism
